AGORA2 Escherichia coli KTE118: Fluorobenzoate degradation
Organism: Escherichia coli KTE118
3 reactions and 1 gene.

reaction | equation | compartment | EC | gene rule | PMID
3FCHDCOR: 3-fluorocyclohexadiene-cis,cis-1,2-diol-1-carboxylate:NAD+oxidoreductase (decarboxylating) | 3-Fluorocyclohexadiene-cis,cis-1,2-diol-1-carboxylate + NAD+ -> 3-Fluorocatechol + CO2 + NADH | cytosol | - | WP_000347625.1 | -
4FCHDCOR: 4-fluorocyclohexadiene-cis,cis-1,2-diol-1-carboxylate:NAD+oxidoreductase (decarboxylating) | 4-Fluorocyclohexadiene-cis,cis-1,2-diol-1-carboxylate + NAD+ <-> 4-Fluorocatechol + CO2 + NADH | cytosol | - | WP_000347625.1 | -
5FCHDCOR: 5-Fluorocyclohexadiene-cis,cis-1,2-diol-1-carboxylate:NAD+oxidoreductase (decarboxylating) | 5-Fluorocyclohexadiene-cis,cis-1,2-diol-1-carboxylate + NAD+ <-> 4-Fluorocatechol + CO2 + NADH | cytosol | - | WP_000347625.1 | -